model_carveme (Halo-GEM): Oxidative Phosphorylation
Organism: an organism that the file does not name
45 reactions and 64 genes.
The model file names no subsystems; reactions are grouped by the subsystem or pathway that their identifiers have in BiGG, VMH, KEGG or MetaCyc, so a group may be only a fragment of its pathway.

- ADP [cytosol] + Phosphate [cytosol] + 4 H+ [periplasm] -> ATP [cytosol] + 3 H+ [cytosol] + H2O [cytosol]. ATP synthase (four protons for one ATP) (periplasm) (EC 3.6.3.14), encoded by (G_g1887 and G_g1888 and G_g1889 and G_g1892 and G_g1893) or (G_g1887 and G_g1888 and G_g1889 and G_g1890 and G_g1892 and G_g1893) or (G_g1886 and G_g1887 and G_g1888 and G_g1889 and G_g1890 and G_g1891 and G_g1892 and G_g1893).
- 2 H+ [cytosol] + 0.5 O2 [cytosol] + Ubiquinol-8 [cytosol] -> H2O [cytosol] + Ubiquinone-8 [cytosol] + 2 H+ [periplasm]. Cytochrome oxidase bd (ubiquinol-8: 2 protons) (periplasm), encoded by G_g3707 and G_g3829.
- 2.5 H+ [cytosol] + 0.5 O2 [cytosol] + Ubiquinol-8 [cytosol] -> H2O [cytosol] + Ubiquinone-8 [cytosol] + 2.5 H+ [extracellular space]. Cytochrome oxidase bo3 (ubiquinol-8: 2.5 protons), encoded by G_g2895 and G_g2896 and G_g2897 and G_g2898.
- 4 H+ [cytosol] + 0.5 O2 [cytosol] + Ubiquinol-8 [cytosol] -> H2O [cytosol] + Ubiquinone-8 [cytosol] + 4 H+ [periplasm]. Cytochrome oxidase bo3 (ubiquinol-8: 4 protons) (periplasm), encoded by G_g2898 or (G_g2895 and G_g2896) or (G_g2895 and G_g2896 and G_g2897) or (G_g2895 and G_g2896 and G_g2898) or (G_g2895 and G_g2896 and G_g2897 and G_g2898).
- Formate [cytosol] + 3 H+ [cytosol] + Ubiquinone-8 [cytosol] -> CO2 [cytosol] + Ubiquinol-8 [cytosol] + 2 H+ [extracellular space]. Formate dehydrogenase (quinone-8: 2 protons) (EC 1.2.2.1), encoded by G_g1418.
- 2 H+ [cytosol] + Ubiquinone-8 [cytosol] + Formate [periplasm] -> Ubiquinol-8 [cytosol] + CO2 [periplasm] + H+ [periplasm]. Formate dehydrogenase (quinone-8) (periplasm), encoded by G_g1418.
- 2 H+ [cytosol] + Ubiquinone-8 [cytosol] + Formate [periplasm] -> CO2 [cytosol] + Ubiquinol-8 [cytosol] + H+ [periplasm]. Formate dehydrogenase (quinone-8) (periplasm) (EC 1.2.2.1), encoded by G_g1418.
- Glycerol 3-phosphate + Ubiquinone-8 -> Dihydroxyacetone phosphate + Ubiquinol-8 in the cytosol. Glycerol-3-phosphate dehydrogenase (ubiquinone-8), encoded by G_g0172 or G_g2819 or G_g3213.
- Ubiquinone-8 [cytosol] + D-Glucose [periplasm] + H2O [periplasm] -> Ubiquinol-8 [cytosol] + D-Gluconate [periplasm] + H+ [periplasm]. Glucose dehydrogenase (ubiquinone-8 as acceptor) (periplasm), encoded by G_g0957 or G_g2799.
- L-Lactate + Ubiquinone-8 -> Pyruvate + Ubiquinol-8 in the cytosol. L-Lactate dehydrogenase (ubiquinone) (EC 1.1.2.3), encoded by G_g2000.
- H+ + Nicotinamide adenine dinucleotide - reduced + Ubiquinone -> Nicotinamide adenine dinucleotide + Ubiquinol in the cytosol. NADH2r, encoded by G_g0876.
- H+ + Nicotinamide adenine dinucleotide - reduced + Ubiquinone-8 -> Nicotinamide adenine dinucleotide + Ubiquinol-8 in the cytosol. NADH dehydrogenase (ubiquinone-8 ), encoded by G_g0446 or G_g0876 or G_g3198.
- H+ + Nicotinamide adenine dinucleotide phosphate - reduced + Ubiquinone-8 -> Nicotinamide adenine dinucleotide phosphate + Ubiquinol-8 in the cytosol. NADPH Quinone Reductase (Ubiquinone-8), encoded by G_g0176.
- Nicotinamide adenine dinucleotide + Nicotinamide adenine dinucleotide phosphate - reduced -> Nicotinamide adenine dinucleotide - reduced + Nicotinamide adenine dinucleotide phosphate in the cytosol. NAD transhydrogenase (EC 1.6.1.3), encoded by G_g3588 or (G_g1542 and G_g1543).
- 2 H+ [cytosol] + Nitrate [cytosol] + Ubiquinol-8 [cytosol] -> H2O [cytosol] + Nitrite [cytosol] + Ubiquinone-8 [cytosol] + 2 H+ [extracellular space]. Nitrate reductase (Ubiquinol-8), encoded by G_g0145 and G_g0146 and G_g0147 and G_g0148.
- 5 H+ + 3 Nicotinamide adenine dinucleotide - reduced + Nitrite -> 2 H2O + 3 Nicotinamide adenine dinucleotide + Ammonium in the cytosol. Nitrite Reductase (NADH) (EC 1.7.1.4), encoded by G_g2844 or (G_g2842 and G_g2843).
- 2 H+ [cytosol] + Nitrate [cytosol] + Ubiquinol-8 [cytosol] -> H2O [cytosol] + Nitrite [cytosol] + Ubiquinone-8 [cytosol] + 2 H+ [periplasm]. Nitrate reductase (Ubiquinol-8) (periplasm), encoded by (G_g0145 and G_g0146 and G_g0147) or (G_g0145 and G_g0147 and G_g0148) or (G_g0145 and G_g0146 and G_g0147 and G_g0148).
- H+ + Nicotinamide adenine dinucleotide phosphate - reduced + Ubiquinone -> Nicotinamide adenine dinucleotide phosphate + Ubiquinol in the cytosol. QRr, encoded by G_g0863.
- Flavin adenine dinucleotide reduced + Ubiquinone-8 -> Flavin adenine dinucleotide oxidized + Ubiquinol-8 in the cytosol. Succinate dehyrdogenase, encoded by G_g3029.
- Nicotinamide adenine dinucleotide - reduced [cytosol] + Nicotinamide adenine dinucleotide phosphate [cytosol] + 2 H+ [extracellular space] -> 2 H+ [cytosol] + Nicotinamide adenine dinucleotide [cytosol] + Nicotinamide adenine dinucleotide phosphate - reduced [cytosol]. NAD(P) transhydrogenase (EC 1.6.1.1), encoded by G_g1542 and G_g1543.
- Nicotinamide adenine dinucleotide - reduced [cytosol] + Nicotinamide adenine dinucleotide phosphate [cytosol] + 2 H+ [periplasm] -> 2 H+ [cytosol] + Nicotinamide adenine dinucleotide [cytosol] + Nicotinamide adenine dinucleotide phosphate - reduced [cytosol]. NAD(P) transhydrogenase (periplasm) (EC 1.6.1.1), encoded by G_g1542 and G_g1543.
- H+ + Nicotinamide adenine dinucleotide phosphate - reduced + Oxidized thioredoxin -> Nicotinamide adenine dinucleotide phosphate + Reduced thioredoxin in the cytosol. Thioredoxin reductase (NADPH) (EC 1.8.1.9), encoded by G_g1295 or G_g2091 or G_g2340 or G_g3168 or (G_g1295 and G_g2340) or (G_g1295 and G_g3222).
- 2 H+ [cytosol] + 2 Ferricytochrome c [cytosol] + Ubiquinol [cytosol] -> 2 H+ [extracellular space] + 2 Ferrocytochrome c C42H53FeN8O6S2 [cytosol] + Ubiquinone [cytosol]. CYO1a, no gene assigned.
- 0.5 O2 + 2 Ferrocytochrome c C42H53FeN8O6S2 -> H2O + 2 Ferricytochrome c in the cytosol. CYO1b, encoded by G_g3345 or (G_g1108 and G_g1109 and G_g1111) or (G_g1108 and G_g1109 and G_g1110 and G_g1111) or (G_g3721 and G_g3722 and G_g3723 and G_g3724).
- 2 H+ [cytosol] + Ubiquinol-8 [cytosol] + 2 Ferricytochrome c [cytosol] -> Ubiquinone-8 [cytosol] + 2 H+ [periplasm] + 2 Ferrocytochrome c C42H53FeN8O6S2 [cytosol]. CYO1 KT, encoded by G_g0372 and G_g0373 and G_g0374.
- 2 H+ [cytosol] + Menaquinol 8 [cytosol] + 0.5 O2 [cytosol] -> H2O [cytosol] + Menaquinone 8 [cytosol] + 2 H+ [periplasm]. Cytochrome oxidase bd (menaquinol-8: 2 protons) (periplasm), encoded by G_g3708 and G_g3709.
- Formate [cytosol] + 3 H+ [cytosol] + Menaquinone 8 [cytosol] -> CO2 [cytosol] + Menaquinol 8 [cytosol] + 2 H+ [extracellular space]. Formate Dehydrogenase (menaquinone-8: 2 protons) (EC 1.2.2.1), encoded by G_g1418.
- 2 H+ [cytosol] + Menaquinol 8 [cytosol] + Nitrate [cytosol] -> H2O [cytosol] + Menaquinone 8 [cytosol] + Nitrite [cytosol] + 2 H+ [extracellular space]. Nitrate reductase (Menaquinol-8), encoded by G_g0145 and G_g0146 and G_g0147 and G_g0148.
- 2 H+ [cytosol] + Menaquinone 8 [cytosol] + Formate [periplasm] -> Menaquinol 8 [cytosol] + CO2 [periplasm] + H+ [periplasm]. Formate Dehydrogenase (menaquinone-8) (periplasm), encoded by G_g1418.
- 2 H+ [cytosol] + Menaquinol 8 [cytosol] + Nitrate [cytosol] -> H2O [cytosol] + Menaquinone 8 [cytosol] + Nitrite [cytosol] + 2 H+ [periplasm]. Nitrate reductase (Menaquinol-8) (periplasm), encoded by (G_g0145 and G_g0146 and G_g0147) or (G_g0145 and G_g0147 and G_g0148) or (G_g0145 and G_g0146 and G_g0147 and G_g0148).
- 2 H+ [cytosol] + Menaquinone 8 [cytosol] + Formate [periplasm] -> CO2 [cytosol] + Menaquinol 8 [cytosol] + H+ [periplasm]. Formate Dehydrogenase (menaquinone-8) (periplasm) (EC 1.2.2.1), encoded by G_g1418.
- Menaquinol 8 [cytosol] + Tetrathionate [periplasm] -> Menaquinone 8 [cytosol] + 2 H+ [periplasm] + 2 Thiosulfate [periplasm]. Tetrathionate Dehydrogenase menaquinone 8  periplasm, no gene assigned.
- Glycerol 3-phosphate + Menaquinone 8 -> Dihydroxyacetone phosphate + Menaquinol 8 in the cytosol. Glycerol-3-phosphate dehydrogenase (menaquinone-8), encoded by G_g2819 or G_g3213.
- L-Lactate + Menaquinone 8 -> Menaquinol 8 + Pyruvate in the cytosol. L-Lactate dehydrogenase (menaquinone) (EC 1.1.2.3), encoded by G_g2000.
- H+ + Menaquinone 8 + Nicotinamide adenine dinucleotide - reduced -> Menaquinol 8 + Nicotinamide adenine dinucleotide in the cytosol. NADH dehydrogenase (menaquinone-8 & 0 protons), encoded by G_g0446 or G_g0732 or G_g0876 or G_g3198.
- 4 H+ [cytosol] + Menaquinone 8 [cytosol] + Nicotinamide adenine dinucleotide - reduced [cytosol] -> Menaquinol 8 [cytosol] + Nicotinamide adenine dinucleotide [cytosol] + 3 H+ [periplasm]. NADH dehydrogenase (menaquinone-8 & 3 protons) (periplasm) (EC 1.6.5.3), encoded by G_g2352.
- 3 H+ [cytosol] + Menaquinone 8 [cytosol] + Nicotinamide adenine dinucleotide - reduced [cytosol] -> Menaquinol 8 [cytosol] + Nicotinamide adenine dinucleotide [cytosol] + 2 H+ [extracellular space]. NADH dehydrogenase (menaquinone-8 & 2 protons) (EC 1.6.5.3), encoded by G_g0446.
- H+ + Menaquinone 8 + Nicotinamide adenine dinucleotide phosphate - reduced -> Menaquinol 8 + Nicotinamide adenine dinucleotide phosphate in the cytosol. NADPH Quinone Reductase (Menaquinone-8), encoded by G_g0732.
- 2-Demethylmenaquinol 8 [cytosol] + Dimethyl sulfoxide [periplasm] -> 2-Demethylmenaquinone 8 [cytosol] + Dimethyl sulfide [periplasm] + H2O [periplasm]. Dimethyl sulfoxide reductase (Demethylmenaquinol 8) (periplasm), no gene assigned.
- 2-Demethylmenaquinone 8 + Glycerol 3-phosphate -> 2-Demethylmenaquinol 8 + Dihydroxyacetone phosphate in the cytosol. Glycerol-3-phosphate dehydrogenase (demethylmenaquinone-8) (EC 1.1.99.5), encoded by G_g2819 or G_g3213.
- 2-Demethylmenaquinol 8 [cytosol] + H+ [periplasm] + Trimethylamine N-oxide [periplasm] -> 2-Demethylmenaquinone 8 [cytosol] + H2O [periplasm] + Trimethylamine [periplasm]. Trimethylamine N-oxide reductase (demethylmenaquinol 8) (periplasm), no gene assigned.
- 2-Demethylmenaquinone 8 [cytosol] + 3.8 H+ [cytosol] + Nicotinamide adenine dinucleotide - reduced [cytosol] -> 2-Demethylmenaquinol 8 [cytosol] + Nicotinamide adenine dinucleotide [cytosol] + 2.8 H+ [extracellular space]. NADH dehydrogenase (demethylmenaquinone-8 & 2.8 protons) (EC 1.6.5.3), encoded by G_g0446.
- 2-Demethylmenaquinone 8 + H+ + Nicotinamide adenine dinucleotide - reduced -> 2-Demethylmenaquinol 8 + Nicotinamide adenine dinucleotide in the cytosol. NADH dehydrogenase (demethylmenaquinone-8 & 0 protons), encoded by G_g0446 or G_g0876 or G_g3198.
- Fumarate + Ubiquinol-8 -> Ubiquinone-8 + Succinate in the cytosol. Fumarate reductase, encoded by G_g0134 and G_g0136 and G_g0137.
- Ubiquinone-8 + Succinate -> Fumarate + Ubiquinol-8 in the cytosol. Succinate dehydrogenase (irreversible), encoded by G_g3029 or (G_g3027 and G_g3028 and G_g3029 and G_g3030).